# Pentose phosphate pathway - Chlamydia trachomatis F/SW5
KEGG pathway cfw00030
Organism: Chlamydia trachomatis F/SW5 (Prokaryotes > Bacteria > Chlamydiota > Chlamydia)
The steps and any description are KEGG's general ones. This genome's genes are matched to them by orthology.
Class: Metabolism > Carbohydrate metabolism

The pentose phosphate pathway is a process of glucose turnover that produces NADPH as reducing equivalents and pentoses as essential parts of nucleotides. There are two different phases in the pathway. One is irreversible oxidative phase in which glucose-6P is converted to ribulose-5P by oxidative decarboxylation, and NADPH is generated. The other is reversible non-oxidative phase in which phosphorylated sugars are interconverted to generate xylulose-5P, ribulose-5P, and ribose-5P. Phosphoribosyl pyrophosphate (PRPP) formed from ribose-5P is an activated compound used in the biosynthesis of histidine and purine/pyrimidine nucleotides. This pathway map also shows the Entner-Doudoroff pathway where 6-P-gluconate is dehydrated and then cleaved into pyruvate and glyceraldehyde-3P.

## Pentose phosphate pathway (Pentose phosphate cycle) (module M00004, complete in this genome)
Step 1: beta-D-Glucose 6-phosphate => D-Glucono-1,5-lactone 6-phosphate. beta-D-Glucose 6-phosphate + NADP+ <=> D-Glucono-1,5-lactone 6-phosphate + NADPH + H+ (R02736, EC 1.1.1.363, 1.1.1.49). Catalysed by glucose-6-phosphate 1-dehydrogenase: zwf (FSW5_1861). Alternatively: beta-D-Glucose 6-phosphate + NAD+ <=> D-Glucono-1,5-lactone 6-phosphate + NADH + H+ (R10907, EC 1.1.1.363). Catalysed by glucose-6-phosphate 1-dehydrogenase: zwf.
Step 2: D-Glucono-1,5-lactone 6-phosphate => 6-Phospho-D-gluconate. D-Glucono-1,5-lactone 6-phosphate + H2O <=> 6-Phospho-D-gluconate (R02035, EC 3.1.1.31). Catalysed by 6-phosphogluconolactonase: devB (FSW5_1871).
Step 3: 6-Phospho-D-gluconate => D-Ribulose 5-phosphate. 6-Phospho-D-gluconate + NADP+ <=> D-Ribulose 5-phosphate + CO2 + NADPH + H+ (R01528, EC 1.1.1.44). Catalysed by 6-phosphogluconate dehydrogenase: gnd (FSW5_0641). Alternatively: 6-Phospho-D-gluconate + NAD+ <=> D-Ribulose 5-phosphate + CO2 + NADH + H+ (R10221, EC 1.1.1.343). Catalysed by 6-phosphogluconate dehydrogenase: gnd.
Step 4: D-Ribulose 5-phosphate <=> D-Xylulose 5-phosphate (R01529, EC 5.1.3.1). Catalysed by ribulose-phosphate 3-epimerase: araD (FSW5_1221).
Step 5: From the product of step 3: D-Ribulose 5-phosphate <=> D-Ribose 5-phosphate. D-Ribose 5-phosphate <=> D-Ribulose 5-phosphate (R01056, EC 5.3.1.6). Catalysed by ribose 5-phosphate isomerase A: rpiA (FSW5_2141).
Step 6: D-Ribose 5-phosphate + D-Xylulose 5-phosphate <=> Sedoheptulose 7-phosphate + D-Glyceraldehyde 3-phosphate. Sedoheptulose 7-phosphate + D-Glyceraldehyde 3-phosphate <=> D-Ribose 5-phosphate + D-Xylulose 5-phosphate (R01641, EC 2.2.1.1). Catalysed by transketolase: tktB (FSW5_7621).
Step 7: Sedoheptulose 7-phosphate + D-Glyceraldehyde 3-phosphate <=> D-Erythrose 4-phosphate + D-Fructose 6-phosphate (R08575, EC 2.2.1.2). Catalysed by transaldolase: tal (FSW5_3151).
Step 8: D-Erythrose 4-phosphate + D-Xylulose 5-phosphate <=> D-Fructose 6-phosphate + D-Glyceraldehyde 3-phosphate. D-Fructose 6-phosphate + D-Glyceraldehyde 3-phosphate <=> D-Erythrose 4-phosphate + D-Xylulose 5-phosphate (R01067, EC 2.2.1.1). Catalysed by transketolase: tktB.
Step 9: D-Fructose 6-phosphate <=> alpha-D-Glucose 6-phosphate. alpha-D-Glucose 6-phosphate <=> D-Fructose 6-phosphate (R13199, EC 5.3.1.9). Catalysed by glucose-6-phosphate isomerase: pgi (FSW5_3831).
Step 10: alpha-D-Glucose 6-phosphate <=> beta-D-Glucose 6-phosphate (R02739, EC 5.3.1.9). Catalysed by glucose-6-phosphate isomerase: pgi.

## Further reactions
* D-Fructose 6-phosphate => D-Fructose 1,6-bisphosphate. ATP + D-Fructose 6-phosphate <=> ADP + D-Fructose 1,6-bisphosphate (R00756, EC 2.7.1.11). Catalysed by 6-phosphofructokinase 1: pfkA (FSW5_2061).
* D-Fructose 1,6-bisphosphate <=> D-Glyceraldehyde 3-phosphate. D-Fructose 1,6-bisphosphate <=> Glycerone phosphate + D-Glyceraldehyde 3-phosphate (R01068, EC 4.1.2.13). Catalysed by fructose-bisphosphate aldolase, class I: dhnA (FSW5_2161).
* D-Fructose 6-phosphate <=> D-Fructose 1,6-bisphosphate. Diphosphate + D-Fructose 6-phosphate <=> Orthophosphate + D-Fructose 1,6-bisphosphate (R00764, EC 2.7.1.90). Catalysed by diphosphate-dependent phosphofructokinase: pfkA_2 (FSW5_2081).
* alpha-D-Glucose 6-phosphate <=> beta-D-Fructose 6-phosphate (R02740, EC 5.3.1.9). Catalysed by glucose-6-phosphate isomerase: pgi.

## Modules complete in this genome
* Pentose phosphate pathway (Pentose phosphate cycle) (M00004)
* Pentose phosphate pathway, oxidative phase, glucose-6P => ribulose-5P (M00006)
* Pentose phosphate pathway, non-oxidative phase, fructose-6P => ribose-5P (M00007)
